filtered-Reactions.tbl (DriesClose/Validation-PaRMMoSaHN): methylglyoxal degradation V
Organism: an organism or community that the file does not name
5 reactions and 2 genes.

1. lactaldehyde:NADP+ oxidoreductase, EC 1.1.1.283
   NADP + Lactaldehyde <=> H+ + NADPH + 2-Oxopropanal  (cytosol)
   Genes: BCPNCO_10105

2. Pyruvaldehyde:NAD+ oxidoreductase, EC 1.2.1.22
   H2O + NAD + 2-Oxopropanal => 2 H+ + Pyruvate + NADH  (cytosol)
   Genes: BCPNCO_18690

3. (S)-Lactaldehyde:NADP+ oxidoreductase, EC 1.1.1.283
   H+ + NADPH + 2-Oxopropanal => NADP + L-Lactaldehyde  (cytosol)
   Genes: BCPNCO_10105

4. (S)-lactaldehyde:NAD+ oxidoreductase, EC 1.2.1.21
   H2O + NAD + L-Lactaldehyde => 2 H+ + NADH + L-Lactate  (cytosol)
   Genes: BCPNCO_18690

5. lactaldehyde:NADP+ oxidoreductase, EC 1.1.1.283
   NADP + D-Lactaldehyde <=> H+ + NADPH + 2-Oxopropanal  (cytosol)
   Genes: BCPNCO_10105